Organism: Homo sapiens
Category: Metabolic

Description
A triglyceride (TG, triacylglycerol, TAG, or triacylglyceride) is an ester derived from glycerol and three fatty acids. Triglycerides are the main constituents of body fat in humans and other animals, as well as vegetable fat. They are also present in the blood to enable the bidirectional transference of adipose fat and blood glucose from the liver, and are a major component of human skin oils. (Wikipedia) De novo biosynthesis of triglycerides is also known as the phosphatidic acid pathway, and it is mainly associated with the liver and adipose tissue. All membrane-localized enzymes are coloured dark green in the image. First, dihydroxyacetone phosphate (or glycerone phosphate) from glycolysis is used by the cytosolic enzyme glycerol-3-phosphate dehydrogenase [NAD(+)] to synthesize sn-glycerol 3-phosphate. Second, the mitochondrial outer membrane enzyme glycerol-3-phosphate acyltransferase esterifies an acyl-group to the sn-1 position of sn-glycerol 3-phosphate to form 1-acyl-sn-glycerol 3-phosphate (lysophosphatidic acid or LPA). The next three steps are localized to the endoplasmic reticulum membrane. The enzyme 1-acyl-sn-glycerol-3-phosphate acyltransferase converts LPA into phosphatidic acid (1,2-diacyl-sn-glycerol 3-phosphate) by esterifying an acyl-group to the sn-2 position of the glycerol backbone. Next, magnesium-dependent phosphatidate phosphatase catalyzes the conversion of phosphatidic acid into diacylglycerol. Last, the enzyme diacylglycerol O-acyltransferase synthesizes triacylglycerol from diacylglycerol and a fatty acyl-CoA.

Proteins
Glycerol-3-phosphate acyltransferase 1, mitochondrial (GPAM, Q9HCL2); Glycerol-3-phosphate dehydrogenase [NAD(+)], cytoplasmic (GPD1, P21695); 1-acyl-sn-glycerol-3-phosphate acyltransferase alpha (AGPAT1, Q99943); Diacylglycerol O-acyltransferase 1 (DGAT1, O75907); Phosphatidate phosphatase LPIN1 (LPIN1, Q14693)

Metabolites
Coenzyme A; DG(20:3(8Z,11Z,14Z)/20:1(11Z)/0:0); Dihomo-gamma-Linolenoyl-CoA; Dihydroxyacetone phosphate; Docosadienoyl-CoA; Glycerol 3-phosphate; Gondoyl-CoA; Hydrogen Ion; LPA(20:3(8Z,11Z,14Z)/0:0); NAD; NADH; PA(20:3(8Z,11Z,14Z)/20:1(11Z)); Phosphate; TG(20:3(8Z,11Z,14Z)/20:1(11Z)/22:2(13Z,16Z)); Water

Reactions
1. NADH + Dihydroxyacetone phosphate + Hydrogen Ion => NAD + Glycerol 3-phosphate; enzyme: Glycerol-3-phosphate dehydrogenase [NAD(+)], cytoplasmic (GPD1)
2. Dihomo-gamma-Linolenoyl-CoA + Glycerol 3-phosphate => Coenzyme A + LPA(20:3(8Z,11Z,14Z)/0:0); enzyme: Glycerol-3-phosphate acyltransferase 1, mitochondrial (GPAM)
3. Gondoyl-CoA + LPA(20:3(8Z,11Z,14Z)/0:0) => Coenzyme A + PA(20:3(8Z,11Z,14Z)/20:1(11Z)); enzyme: 1-acyl-sn-glycerol-3-phosphate acyltransferase alpha (AGPAT1)
4. Water + PA(20:3(8Z,11Z,14Z)/20:1(11Z)) => Phosphate + DG(20:3(8Z,11Z,14Z)/20:1(11Z)/0:0); enzyme: Phosphatidate phosphatase LPIN1 (LPIN1)
5. Docosadienoyl-CoA + DG(20:3(8Z,11Z,14Z)/20:1(11Z)/0:0) => Coenzyme A + TG(20:3(8Z,11Z,14Z)/20:1(11Z)/22:2(13Z,16Z)); enzyme: Diacylglycerol O-acyltransferase 1 (DGAT1)

Linked pathways
Glycolysis via Dihydroxyacetone phosphate

References
PMID 18238778, PMID 21873652, PMID 16214399, PMID 8944226, PMID 24549054, PMID 7772607, PMID 14702039, PMID 17974005

Pathway: De Novo Triacylglycerol Biosynthesis TG(20:3(8Z,11Z,14Z)/20:1(11Z)/22:2(13Z,16Z)) (SMP0035093, PW035995)